Pathway: Cyanoamino acid metabolism - Zymomonas mobilis subsp. mobilis NCIMB 11163
KEGG pathway zmn00460
Organism: Zymomonas mobilis subsp. mobilis NCIMB 11163 (Prokaryotes > Bacteria > Alphaproteobacteria > Zymomonas)
The steps and any description are KEGG's general ones. This genome's genes are matched to them by orthology.
Class: Metabolism > Metabolism of other amino acids

Reactions
- alpha-Aminopropiononitrile => Alanine. alpha-Aminopropiononitrile + 2 H2O <=> Alanine + Ammonia (R03542, EC 3.5.5.1). Catalysed by nitrilase: Za10_0124.
- gamma-Amino-gamma-cyanobutanoate => Glutamate. gamma-Amino-gamma-cyanobutanoate + 2 H2O <=> Glutamate + Ammonia (R01887, EC 3.5.5.1). Catalysed by nitrilase: Za10_0124.
- L-Asparagine => L-Aspartate. L-Asparagine + H2O <=> L-Aspartate + Ammonia (R00485, EC 3.5.1.1). Catalysed by L-asparaginase: Za10_1536.
- 3-Cyano-L-alanine => gamma-Glutamyl-beta-cyanoalanine. 3-Cyano-L-alanine + L-Glutamate <=> gamma-Glutamyl-beta-cyanoalanine + H2O (R03970, EC 2.3.2.2). Catalysed by gamma-glutamyltranspeptidase / glutathione hydrolase: Za10_1798.
- 3-Aminopropiononitrile => gamma-Glutamyl-beta-aminopropiononitrile. 3-Aminopropiononitrile + L-Glutamate <=> gamma-Glutamyl-beta-aminopropiononitrile + H2O (R03971, EC 2.3.2.2). Catalysed by gamma-glutamyltranspeptidase / glutathione hydrolase: Za10_1798.
- Glycine <=> L-Serine. 5,10-Methylenetetrahydrofolate + Glycine + H2O <=> Tetrahydrofolate + L-Serine (R00945, EC 2.1.2.1). Catalysed by glycine hydroxymethyltransferase: Za10_0129.
